Gut microbiome atlas model msp_1182: Propanoate metabolism
Organism: Verrucomicrobia bacterium CIM:MAG 792 1 (metagenomic species pangenome msp_1182)
8 reactions.
The model file names no subsystems; reactions are grouped by the subsystem or pathway that their identifiers have in BiGG, VMH, KEGG or MetaCyc, so a group may be only a fragment of its pathway.

1. Malonyl-CoA:pyruvate carboxyltransferase (rxn00258), EC 2.1.3.1
   Pyruvate + Malonyl-CoA <-> Acetyl-CoA + Oxaloacetate  (cytosol)

2. Propinol adenylate:CoA ligase (AMP-forming) (rxn00675), EC 6.2.1.1, 6.2.1.17
   CoA + Propionyladenylate -> AMP + Propionyl-CoA  (cytosol)

3. acetyl-CoA:phosphate acetyltransferase (rxn00670), EC 2.3.1.8
   Phosphate + H+ + Propionyl-CoA <-> CoA + Propionyl phosphate  (cytosol)

4. ATP:acetate phosphotransferase (rxn00985), EC 2.7.2.1, 2.7.2.15
   ADP + Propionyl phosphate -> ATP + H+ + Propionate  (cytosol)

5. 2-Hydroxybutyrate:NAD+ oxidoreductase (rxn00741), EC 1.1.1.27
   NADH + H+ + 2-Oxobutyrate -> NAD + 2-Hydroxybutyrate  (cytosol)

6. Propanoate:CoA ligase (AMP-forming) (rxn00986), EC 6.2.1.1, 6.2.1.17
   PPi + Propionyladenylate -> ATP + H+ + Propionate  (cytosol)

7. aldose reductase (methylglyoxal) (rxn01832), EC 1.1.1.-
   NADPH + H+ + 2-Oxopropanal -> NADP + Acetol  (cytosol)

8. Acetyl-CoA:formate C-acetyltransferase (rxn04794), EC 2.3.1.54
   CoA + 2-Oxobutyrate -> Formate + Propionyl-CoA  (cytosol)